starch degradation III in an organism or community that the file does not name
Subsystem of agita_genomic (mishakula-group/Dechloromonas_agitata_GSM), a genome-scale metabolic model of an organism or community that the file does not name. It holds 8 reactions and 2 genes.

reaction | equation | compartment | EC | gene rule | PMID
rxn00778_c0: D-Ribose 1,5-phosphomutase | Ribose 1-phosphate-c0 ⇌ ribose-5-phosphate | cytosol | 5.4.2.2, 2.7.5.1 | NZ_KI912532_1_3613398_3614762 | -
rxn02379_c0: alpha-D-Hexose 1-phosphate 1,6-phosphomutase | alpha-D-Hexose 1-phosphate ⇌ alpha-D-Hexose 6-phosphate | cytosol | 5.4.2.2, 2.7.5.1 | NZ_KI912532_1_3613398_3614762 | -
rxn06096_c0: 1,4-alpha-D-Glucan:orthophosphate alpha-D-glucosyltransferase | Phosphate-c0 + Starch-c0 → Glucose-1-phosphate-c0 + Amylose | cytosol | 2.4.1.1 | NZ_KI912532_1_1508527_1506422 | -
PGMT: alpha-D-Glucose 1-phosphate 1,6-phosphomutase | Glucose-1-phosphate-c0 ⇌ D-glucose-6-phosphate-c0 | cytosol | 5.4.2.2, 2.7.5.1 | NZ_KI912532_1_3613398_3614762 | -
rxn10363_c0: glycogen phosphorylase | Phosphate-c0 + branching glycogen-c0 ⇌ Glucose-1-phosphate-c0 + glycogen(n-1)branch | cytosol | 2.4.1.1 | NZ_KI912532_1_1508527_1506422 | -
rxn12204_c0: alpha-D-glucose 1,6-phosphomutase | Glucose-1-phosphate-c0 ⇌ beta-D-Glucose 6-phosphate-c0 | cytosol | 5.4.2.2, 2.7.5.1 | NZ_KI912532_1_3613398_3614762 | -
rxn15115_c0: D-Ribose 1,5-phosphomutase | Ribose 1-phosphate-c0 ⇌ alpha-D-Ribose 5-phosphate-c0 | cytosol | 5.4.2.2, 2.7.5.1 | NZ_KI912532_1_3613398_3614762 | -
rxn15594_c0: R06185 | Phosphate-c0 + Dextrin-c0 → Glucose-1-phosphate-c0 + Amylose | cytosol | 2.4.1.1 | NZ_KI912532_1_1508527_1506422 | -

Genes: NZ_KI912532_1_3613398_3614762, NZ_KI912532_1_1508527_1506422